One subsystem of EMBL GEMs Lactobacillus panis DSM 6035, a genome-scale metabolic model of Lactobacillus panis DSM 6035: 5 reactions and 2 genes.
The model file names no subsystems; reactions are grouped by the subsystem or pathway that their identifiers have in BiGG, VMH, KEGG or MetaCyc, so a group may be only a fragment of its pathway.

- Nicotinamide adenine dinucleotide + R Acetoin => H+ + Nicotinamide adenine dinucleotide - reduced + Diacetyl in the cytosol. Acetoin dehydrogenase (EC 1.1.1.303), encoded by WP_047769095.1.
- Nicotinamide adenine dinucleotide phosphate + R Acetoin => H+ + Nicotinamide adenine dinucleotide phosphate - reduced + Diacetyl in the cytosol. Acetoin dehydrogenase, encoded by WP_047769095.1.
- ATP + Butyrate (n-C4:0) => ADP + Butanoyl phosphate in the cytosol. Butyrate kinase (EC 2.7.2.7), no gene assigned.
- Butanoyl-CoA + Phosphate <=> Coenzyme A + Butanoyl phosphate in the cytosol. Phosphate butyryltransferase (EC 2.3.1.19), encoded by WP_047769363.1.
- CO2 + H2O <=> H+ + Bicarbonate in the cytosol. HCO3 equilibration reaction (EC 4.2.1.1), spontaneous (no gene).

Subsystem: Butanoate metabolism